Reactions with no subsystem in Shewanella baltica (strain OS678) (part 8 of 17)
Subsystem of Path2Models BMID000000142029, a genome-scale metabolic model of Shewanella baltica (strain OS678). It holds 840 reactions and 7046 genes.

(continued) or MetaCyc_GJDB_2_MONOMER_3976 or MetaCyc_GJDB_2_MONOMER_3977 or MetaCyc_GJDB_2_MONOMER_3978 or MetaCyc_GJDB_2_MONOMER_3979 or MetaCyc_GJDB_2_MONOMER_3980 or MetaCyc_GJDB_2_MONOMER_3981 or MetaCyc_GJDB_2_MONOMER_3982 or MetaCyc_GJDB_2_MONOMER_3983 or MetaCyc_GJDB_2_MONOMER_3984 or MetaCyc_GJDB_2_MONOMER_3985 or MetaCyc_GJDB_2_MONOMER_3986 or MetaCyc_GJDB_2_MONOMER_3987 or MetaCyc_GJDB_2_MONOMER_3988 or MetaCyc_GJDB_2_MONOMER_3989 or MetaCyc_GJDB_2_MONOMER_3990 or MetaCyc_GJDB_2_MONOMER_3991 or MetaCyc_GJDB_2_MONOMER_3992 or MetaCyc_GJDB_2_MONOMER_3993 or MetaCyc_GJDB_2_MONOMER_3994 or MetaCyc_GJDB_2_MONOMER_3995 or MetaCyc_GJDB_2_MONOMER_3996 or MetaCyc_GJDB_2_MONOMER_3997 or MetaCyc_GJDB_2_MONOMER_3998 or MetaCyc_GJDB_2_MONOMER_3999 or MetaCyc_GJDB_2_MONOMER_4000 or MetaCyc_GJDB_2_MONOMER_4001 or MetaCyc_GJDB_2_MONOMER_4002 or MetaCyc_GJDB_2_MONOMER_4003 or MetaCyc_GJDB_2_MONOMER_4004 or MetaCyc_GJDB_2_MONOMER_4005 or MetaCyc_GJDB_2_MONOMER_4006 or MetaCyc_GJDB_2_MONOMER_4007 or MetaCyc_GJDB_2_MONOMER_4008 or MetaCyc_GJDB_2_MONOMER_4009 or MetaCyc_GJDB_2_MONOMER_4010 or MetaCyc_GJDB_2_MONOMER_4011 or MetaCyc_GJDB_2_MONOMER_4012 or MetaCyc_GJDB_2_MONOMER_4013 or MetaCyc_GJDB_2_MONOMER_4014 or MetaCyc_GJDB_2_MONOMER_4015 or MetaCyc_GJDB_2_MONOMER_4016 or MetaCyc_GJDB_2_MONOMER_4017 or MetaCyc_GJDB_2_MONOMER_4018 or MetaCyc_GJDB_2_MONOMER_4019 or MetaCyc_GJDB_2_MONOMER_4020 or MetaCyc_GJDB_2_MONOMER_4021 or MetaCyc_GJDB_2_MONOMER_4022 or MetaCyc_GJDB_2_MONOMER_4023 or MetaCyc_GJDB_2_MONOMER_4024 or MetaCyc_GJDB_2_MONOMER_4025 or MetaCyc_GJDB_2_MONOMER_4026 or MetaCyc_GJDB_2_MONOMER_4027 or MetaCyc_GJDB_2_MONOMER_4028 or MetaCyc_GJDB_2_MONOMER_4029 or MetaCyc_GJDB_2_MONOMER_4030 or MetaCyc_GJDB_2_MONOMER_4031 or MetaCyc_GJDB_2_MONOMER_4032 or MetaCyc_GJDB_2_MONOMER_4033 or MetaCyc_GJDB_2_MONOMER_4034 or MetaCyc_GJDB_2_MONOMER_4035 or MetaCyc_GJDB_2_MONOMER_4036 or MetaCyc_GJDB_2_MONOMER_4037 or MetaCyc_GJDB_2_MONOMER_4038 or MetaCyc_GJDB_2_MONOMER_4039 or MetaCyc_GJDB_2_MONOMER_4040 or MetaCyc_GJDB_2_MONOMER_4041 or MetaCyc_GJDB_2_MONOMER_4042 or MetaCyc_GJDB_2_MONOMER_4043 or MetaCyc_GJDB_2_MONOMER_4044 or MetaCyc_GJDB_2_MONOMER_4045 or MetaCyc_GJDB_2_MONOMER_4046 or MetaCyc_GJDB_2_MONOMER_4047 or MetaCyc_GJDB_2_MONOMER_4048 or MetaCyc_GJDB_2_MONOMER_4049 or MetaCyc_GJDB_2_MONOMER_4050 or MetaCyc_GJDB_2_MONOMER_4051 or MetaCyc_GJDB_2_MONOMER_4052 or MetaCyc_GJDB_2_MONOMER_4053 or MetaCyc_GJDB_2_MONOMER_4054 or MetaCyc_GJDB_2_MONOMER_4055 or MetaCyc_GJDB_2_MONOMER_4056 or MetaCyc_GJDB_2_MONOMER_4057 or MetaCyc_GJDB_2_MONOMER_4058 or MetaCyc_GJDB_2_MONOMER_4059 or MetaCyc_GJDB_2_MONOMER_4060 or MetaCyc_GJDB_2_MONOMER_4061 or MetaCyc_GJDB_2_MONOMER_4062 or MetaCyc_GJDB_2_MONOMER_4063 or MetaCyc_GJDB_2_MONOMER_4064 or MetaCyc_GJDB_2_MONOMER_4065 or MetaCyc_GJDB_2_MONOMER_4066 or MetaCyc_GJDB_2_MONOMER_4067 or MetaCyc_GJDB_2_MONOMER_4068 or MetaCyc_GJDB_2_MONOMER_4069 or MetaCyc_GJDB_2_MONOMER_4070 or MetaCyc_GJDB_2_MONOMER_4071 or MetaCyc_GJDB_2_MONOMER_4072 or MetaCyc_GJDB_2_MONOMER_4073 or MetaCyc_GJDB_2_MONOMER_4074 or MetaCyc_GJDB_2_MONOMER_4075 or MetaCyc_GJDB_2_MONOMER_4076 or MetaCyc_GJDB_2_MONOMER_4077 or MetaCyc_GJDB_2_MONOMER_4078 or MetaCyc_GJDB_2_MONOMER_4079 or MetaCyc_GJDB_2_MONOMER_4080 or MetaCyc_GJDB_2_MONOMER_4081 or MetaCyc_GJDB_2_MONOMER_4082 or MetaCyc_GJDB_2_MONOMER_4083 or MetaCyc_GJDB_2_MONOMER_4084 or MetaCyc_GJDB_2_MONOMER_4085 or MetaCyc_GJDB_2_MONOMER_4086 or MetaCyc_GJDB_2_MONOMER_4087 or MetaCyc_GJDB_2_MONOMER_4088 or MetaCyc_GJDB_2_MONOMER_4089 or MetaCyc_GJDB_2_MONOMER_4090 or MetaCyc_GJDB_2_MONOMER_4091 or MetaCyc_GJDB_2_MONOMER_4092 or MetaCyc_GJDB_2_MONOMER_4093 or MetaCyc_GJDB_2_MONOMER_4094 or MetaCyc_GJDB_2_MONOMER_4095 or MetaCyc_GJDB_2_MONOMER_4096 or MetaCyc_GJDB_2_MONOMER_4097 or MetaCyc_GJDB_2_MONOMER_4098 or MetaCyc_GJDB_2_MONOMER_4099 or MetaCyc_GJDB_2_MONOMER_4100 or MetaCyc_GJDB_2_MONOMER_4101 or MetaCyc_GJDB_2_MONOMER_4102 or MetaCyc_GJDB_2_MONOMER_4103 or MetaCyc_GJDB_2_MONOMER_4104 or MetaCyc_GJDB_2_MONOMER_4105 or MetaCyc_GJDB_2_MONOMER_4106 or MetaCyc_GJDB_2_MONOMER_4107 or MetaCyc_GJDB_2_MONOMER_4108 or MetaCyc_GJDB_2_MONOMER_4109 or MetaCyc_GJDB_2_MONOMER_4110 or MetaCyc_GJDB_2_MONOMER_4111 or MetaCyc_GJDB_2_MONOMER_4112 or MetaCyc_GJDB_2_MONOMER_4113 or MetaCyc_GJDB_2_MONOMER_4114 or MetaCyc_GJDB_2_MONOMER_4115 or MetaCyc_GJDB_2_MONOMER_4116 or MetaCyc_GJDB_2_MONOMER_4117 or MetaCyc_GJDB_2_MONOMER_4118 or MetaCyc_GJDB_2_MONOMER_4119 or MetaCyc_GJDB_2_MONOMER_4120 or MetaCyc_GJDB_2_MONOMER_4121 or MetaCyc_GJDB_2_MONOMER_4122 or MetaCyc_GJDB_2_MONOMER_4123 or MetaCyc_GJDB_2_MONOMER_4124 or MetaCyc_GJDB_2_MONOMER_4125 or MetaCyc_GJDB_2_MONOMER_4126 or MetaCyc_GJDB_2_MONOMER_4127 or MetaCyc_GJDB_2_MONOMER_4128 or MetaCyc_GJDB_2_MONOMER_4129 or MetaCyc_GJDB_2_MONOMER_4130 or MetaCyc_GJDB_2_MONOMER_4131 or MetaCyc_GJDB_2_MONOMER_4132 or MetaCyc_GJDB_2_MONOMER_4133 or MetaCyc_GJDB_2_MONOMER_4134 or MetaCyc_GJDB_2_MONOMER_4135 or MetaCyc_GJDB_2_MONOMER_4136 or MetaCyc_GJDB_2_MONOMER_4137 or MetaCyc_GJDB_2_MONOMER_4138 or MetaCyc_GJDB_2_MONOMER_4139 or MetaCyc_GJDB_2_MONOMER_4140 or MetaCyc_GJDB_2_MONOMER_4141 or MetaCyc_GJDB_2_MONOMER_4142 or MetaCyc_GJDB_2_MONOMER_4143 or MetaCyc_GJDB_2_MONOMER_4144 or MetaCyc_GJDB_2_MONOMER_4145 or MetaCyc_GJDB_2_MONOMER_4146 or MetaCyc_GJDB_2_MONOMER_4147 or MetaCyc_GJDB_2_MONOMER_4148 or MetaCyc_GJDB_2_MONOMER_4149 or MetaCyc_GJDB_2_MONOMER_4150 or MetaCyc_GJDB_2_MONOMER_4151 or MetaCyc_GJDB_2_MONOMER_4152 or MetaCyc_GJDB_2_MONOMER_4153 or MetaCyc_GJDB_2_MONOMER_4154 or MetaCyc_GJDB_2_MONOMER_4155 or MetaCyc_GJDB_2_MONOMER_4156 or MetaCyc_GJDB_2_MONOMER_4157 or MetaCyc_GJDB_2_MONOMER_4158 or MetaCyc_GJDB_2_MONOMER_4159 or MetaCyc_GJDB_2_MONOMER_4160 or MetaCyc_GJDB_2_MONOMER_4161 or MetaCyc_GJDB_2_MONOMER_4162 or MetaCyc_GJDB_2_MONOMER_4163 or MetaCyc_GJDB_2_MONOMER_4164 or MetaCyc_GJDB_2_MONOMER_4165 or MetaCyc_GJDB_2_MONOMER_4166 or MetaCyc_GJDB_2_MONOMER_4167 or MetaCyc_GJDB_2_MONOMER_4168 or MetaCyc_GJDB_2_MONOMER_4169 or MetaCyc_GJDB_2_MONOMER_4170 or MetaCyc_GJDB_2_MONOMER_4171 or MetaCyc_GJDB_2_MONOMER_4172 or MetaCyc_GJDB_2_MONOMER_4173 or MetaCyc_GJDB_2_MONOMER_4174 or MetaCyc_GJDB_2_MONOMER_4175 or MetaCyc_GJDB_2_MONOMER_4176 or MetaCyc_GJDB_2_MONOMER_4177 or MetaCyc_GJDB_2_MONOMER_4178 or MetaCyc_GJDB_2_MONOMER_4179 or MetaCyc_GJDB_2_MONOMER_4180 or MetaCyc_GJDB_2_MONOMER_4181 or MetaCyc_GJDB_2_MONOMER_4182 or MetaCyc_GJDB_2_MONOMER_4183 or MetaCyc_GJDB_2_MONOMER_4184 or MetaCyc_GJDB_2_MONOMER_4185 or MetaCyc_GJDB_2_MONOMER_4186 or MetaCyc_GJDB_2_MONOMER_4187 or MetaCyc_GJDB_2_MONOMER_4188 or MetaCyc_GJDB_2_MONOMER_4189 or MetaCyc_GJDB_2_MONOMER_4190 or MetaCyc_GJDB_2_MONOMER_4191 or MetaCyc_GJDB_2_MONOMER_4192 or MetaCyc_GJDB_2_MONOMER_4193 or MetaCyc_GJDB_2_MONOMER_4194 or MetaCyc_GJDB_2_MONOMER_4195 or MetaCyc_GJDB_2_MONOMER_4196 or MetaCyc_GJDB_2_MONOMER_4197 or MetaCyc_GJDB_2_MONOMER_4198 or MetaCyc_GJDB_2_MONOMER_4199 or MetaCyc_GJDB_2_MONOMER_4200 or MetaCyc_GJDB_2_MONOMER_4201 or MetaCyc_GJDB_2_MONOMER_4202 or MetaCyc_GJDB_2_MONOMER_4203 or MetaCyc_GJDB_2_MONOMER_4204 or MetaCyc_GJDB_2_MONOMER_4205 or MetaCyc_GJDB_2_MONOMER_4206 or MetaCyc_GJDB_2_MONOMER_4207 or MetaCyc_GJDB_2_MONOMER_4208 or MetaCyc_GJDB_2_MONOMER_4209 or MetaCyc_GJDB_2_MONOMER_4210 or MetaCyc_GJDB_2_MONOMER_4211 or MetaCyc_GJDB_2_MONOMER_4212 or MetaCyc_GJDB_2_MONOMER_4213 or MetaCyc_GJDB_2_MONOMER_4214 or MetaCyc_GJDB_2_MONOMER_4215 or MetaCyc_GJDB_2_MONOMER_4216 or MetaCyc_GJDB_2_MONOMER_4217 or MetaCyc_GJDB_2_MONOMER_4218 or MetaCyc_GJDB_2_MONOMER_4219 or MetaCyc_GJDB_2_MONOMER_4220 or MetaCyc_GJDB_2_MONOMER_4221 or MetaCyc_GJDB_2_MONOMER_4222 or MetaCyc_GJDB_2_MONOMER_4223 or MetaCyc_GJDB_2_MONOMER_4224 or MetaCyc_GJDB_2_MONOMER_4225 or MetaCyc_GJDB_2_MONOMER_4226 or MetaCyc_GJDB_2_MONOMER_4227 or MetaCyc_GJDB_2_MONOMER_4228 or MetaCyc_GJDB_2_MONOMER_4229 or MetaCyc_GJDB_2_MONOMER_4230 or MetaCyc_GJDB_2_MONOMER_4231 or MetaCyc_GJDB_2_MONOMER_4232 or MetaCyc_GJDB_2_MONOMER_4233 or MetaCyc_GJDB_2_MONOMER_4234 or MetaCyc_GJDB_2_MONOMER_4235 or MetaCyc_GJDB_2_MONOMER_4236 or MetaCyc_GJDB_2_MONOMER_4237 or MetaCyc_GJDB_2_MONOMER_4238 or MetaCyc_GJDB_2_MONOMER_4239 or MetaCyc_GJDB_2_MONOMER_4240 or MetaCyc_GJDB_2_MONOMER_4241 or MetaCyc_GJDB_2_MONOMER_4242 or MetaCyc_GJDB_2_MONOMER_4243 or MetaCyc_GJDB_2_MONOMER_4244 or MetaCyc_GJDB_2_MONOMER_4245 or MetaCyc_GJDB_2_MONOMER_4246 or MetaCyc_GJDB_2_MONOMER_4247 or MetaCyc_GJDB_2_MONOMER_4248 or MetaCyc_GJDB_2_MONOMER_4249 or MetaCyc_GJDB_2_MONOMER_4250 or MetaCyc_GJDB_2_MONOMER_4251 or MetaCyc_GJDB_2_MONOMER_4252 or MetaCyc_GJDB_2_MONOMER_4253 or MetaCyc_GJDB_2_MONOMER_4254 or MetaCyc_GJDB_2_MONOMER_4255 or MetaCyc_GJDB_2_MONOMER_4256 or MetaCyc_GJDB_2_MONOMER_4257 or MetaCyc_GJDB_2_MONOMER_4258 or MetaCyc_GJDB_2_MONOMER_4259 or MetaCyc_GJDB_2_MONOMER_4260 or MetaCyc_GJDB_2_MONOMER_4261 or MetaCyc_GJDB_2_MONOMER_4262 or MetaCyc_GJDB_2_MONOMER_4263 or MetaCyc_GJDB_2_MONOMER_4264 or MetaCyc_GJDB_2_MONOMER_4265 or MetaCyc_GJDB_2_MONOMER_4266 or MetaCyc_GJDB_2_MONOMER_4267 or MetaCyc_GJDB_2_MONOMER_4268 or MetaCyc_GJDB_2_MONOMER_4269 or MetaCyc_GJDB_2_MONOMER_4270 or MetaCyc_GJDB_2_MONOMER_4271 or MetaCyc_GJDB_2_MONOMER_4272 or MetaCyc_GJDB_2_MONOMER_4273 or MetaCyc_GJDB_2_MONOMER_4274 or MetaCyc_GJDB_2_MONOMER_4275 or MetaCyc_GJDB_2_MONOMER_4276 or MetaCyc_GJDB_2_MONOMER_4277 or MetaCyc_GJDB_2_MONOMER_4278 or MetaCyc_GJDB_2_MONOMER_4279 or MetaCyc_GJDB_2_MONOMER_4280 or MetaCyc_GJDB_2_MONOMER_4281 or MetaCyc_GJDB_2_MONOMER_4282 or MetaCyc_GJDB_2_MONOMER_4283 or MetaCyc_GJDB_2_MONOMER_4284 or MetaCyc_GJDB_2_MONOMER_4285 or MetaCyc_GJDB_2_MONOMER_4286 or MetaCyc_GJDB_2_MONOMER_4287 or MetaCyc_GJDB_2_MONOMER_4288 or MetaCyc_GJDB_2_MONOMER_4289 or MetaCyc_GJDB_2_MONOMER_4290 or MetaCyc_GJDB_2_MONOMER_4291 or MetaCyc_GJDB_2_MONOMER_4292 or MetaCyc_GJDB_2_MONOMER_4293 or MetaCyc_GJDB_2_MONOMER_4294 or MetaCyc_GJDB_2_MONOMER_4295 or MetaCyc_GJDB_2_MONOMER_4296 or MetaCyc_GJDB_2_MONOMER_4297 or MetaCyc_GJDB_2_MONOMER_4298 or MetaCyc_GJDB_2_MONOMER_4299 or MetaCyc_GJDB_2_MONOMER_4300 or MetaCyc_GJDB_2_MONOMER_4301 or MetaCyc_GJDB_2_MONOMER_4302 or MetaCyc_GJDB_2_MONOMER_4303 or MetaCyc_GJDB_2_MONOMER_4304 or MetaCyc_GJDB_2_MONOMER_4305 or MetaCyc_GJDB_2_MONOMER_4306 or MetaCyc_GJDB_2_MONOMER_4307 or MetaCyc_GJDB_2_MONOMER_4308 or MetaCyc_GJDB_2_MONOMER_4309 or MetaCyc_GJDB_2_MONOMER_4310 or MetaCyc_GJDB_2_MONOMER_4311 or MetaCyc_GJDB_2_MONOMER_4312 or MetaCyc_GJDB_2_MONOMER_4313 or MetaCyc_GJDB_2_MONOMER_4314 or MetaCyc_GJDB_2_MONOMER_4315 or MetaCyc_GJDB_2_MONOMER_4316 or MetaCyc_GJDB_2_MONOMER_4317 or MetaCyc_GJDB_2_MONOMER_4318 or MetaCyc_GJDB_2_MONOMER_4319 or MetaCyc_GJDB_2_MONOMER_4320 or MetaCyc_GJDB_2_MONOMER_4321 or MetaCyc_GJDB_2_MONOMER_4322 or MetaCyc_GJDB_2_MONOMER_4323 or MetaCyc_GJDB_2_MONOMER_4324 or MetaCyc_GJDB_2_MONOMER_4325 or MetaCyc_GJDB_2_MONOMER_4326 or MetaCyc_GJDB_2_MONOMER_4327 or MetaCyc_GJDB_2_MONOMER_4328 or MetaCyc_GJDB_2_MONOMER_4329 or MetaCyc_GJDB_2_MONOMER_4330 or MetaCyc_GJDB_2_MONOMER_4331 or MetaCyc_GJDB_2_MONOMER_4332 or MetaCyc_GJDB_2_MONOMER_4333 or MetaCyc_GJDB_2_MONOMER_4334 or MetaCyc_GJDB_2_MONOMER_4335 or MetaCyc_GJDB_2_MONOMER_4336 or MetaCyc_GJDB_2_MONOMER_4337 or MetaCyc_GJDB_2_MONOMER_4338 or MetaCyc_GJDB_2_MONOMER_4339 or MetaCyc_GJDB_2_MONOMER_4340 or MetaCyc_GJDB_2_MONOMER_4341 or MetaCyc_GJDB_2_MONOMER_4342 or MetaCyc_GJDB_2_MONOMER_4343 or MetaCyc_GJDB_2_MONOMER_4344 or MetaCyc_GJDB_2_MONOMER_4345 or MetaCyc_GJDB_2_MONOMER_4346 or MetaCyc_GJDB_2_MONOMER_4347 or MetaCyc_GJDB_2_MONOMER_4348 or MetaCyc_GJDB_2_MONOMER_4349 or MetaCyc_GJDB_2_MONOMER_4350 or MetaCyc_GJDB_2_MONOMER_4351 or MetaCyc_GJDB_2_MONOMER_4352 or MetaCyc_GJDB_2_MONOMER_4353 or MetaCyc_GJDB_2_MONOMER_4354 or MetaCyc_GJDB_2_MONOMER_4355 or MetaCyc_GJDB_2_MONOMER_4356 or MetaCyc_GJDB_2_MONOMER_4357 or MetaCyc_GJDB_2_MONOMER_4358 or MetaCyc_GJDB_2_MONOMER_4359 or MetaCyc_GJDB_2_MONOMER_4360 or MetaCyc_GJDB_2_MONOMER_4361 or MetaCyc_GJDB_2_MONOMER_4362 or MetaCyc_GJDB_2_MONOMER_4363 or MetaCyc_GJDB_2_MONOMER_4364 or MetaCyc_GJDB_2_MONOMER_4365 or MetaCyc_GJDB_2_MONOMER_4366 or MetaCyc_GJDB_2_MONOMER_4367 or MetaCyc_GJDB_2_MONOMER_4368 or MetaCyc_GJDB_2_MONOMER_4369 or MetaCyc_GJDB_2_MONOMER_4370 or MetaCyc_GJDB_2_MONOMER_4371 or MetaCyc_GJDB_2_MONOMER_4372 or MetaCyc_GJDB_2_MONOMER_4373 or MetaCyc_GJDB_2_MONOMER_4374 or MetaCyc_GJDB_2_MONOMER_4375 or MetaCyc_GJDB_2_MONOMER_4376 or MetaCyc_GJDB_2_MONOMER_4377 or MetaCyc_GJDB_2_MONOMER_4378 or MetaCyc_GJDB_2_MONOMER_4379 or MetaCyc_GJDB_2_MONOMER_4380 or MetaCyc_GJDB_2_MONOMER_4381 or MetaCyc_GJDB_2_MONOMER_4382 or MetaCyc_GJDB_2_MONOMER_4383 or MetaCyc_GJDB_2_MONOMER_4384 or MetaCyc_GJDB_2_MONOMER_4385 or MetaCyc_GJDB_2_MONOMER_4386 or MetaCyc_GJDB_2_MONOMER_4387 or MetaCyc_GJDB_2_MONOMER_4388 or MetaCyc_GJDB_2_MONOMER_4389 or MetaCyc_GJDB_2_MONOMER_4390 or MetaCyc_GJDB_2_MONOMER_4391 or MetaCyc_GJDB_2_MONOMER_4392 or MetaCyc_GJDB_2_MONOMER_4393 or MetaCyc_GJDB_2_MONOMER_4394 or MetaCyc_GJDB_2_MONOMER_4395 or MetaCyc_GJDB_2_MONOMER_4396 or MetaCyc_GJDB_2_MONOMER_4397 or MetaCyc_GJDB_2_MONOMER_4398 or MetaCyc_GJDB_2_MONOMER_4399 or MetaCyc_GJDB_2_MONOMER_4400 or MetaCyc_GJDB_2_MONOMER_4401 or MetaCyc_GJDB_2_MONOMER_4402 or MetaCyc_GJDB_2_MONOMER_4403 or MetaCyc_GJDB_2_MONOMER_4404 or MetaCyc_GJDB_2_MONOMER_4405 or MetaCyc_GJDB_2_MONOMER_4406 or MetaCyc_GJDB_2_MONOMER_4407 or MetaCyc_GJDB_2_MONOMER_4408 or MetaCyc_GJDB_2_MONOMER_4409 or MetaCyc_GJDB_2_MONOMER_4410 or MetaCyc_GJDB_2_MONOMER_4411 or MetaCyc_GJDB_2_MONOMER_4412 or MetaCyc_GJDB_2_MONOMER_4413 or MetaCyc_GJDB_2_MONOMER_4414 or MetaCyc_GJDB_2_MONOMER_4415 or MetaCyc_GJDB_2_MONOMER_4416 or MetaCyc_GJDB_2_MONOMER_4417 or MetaCyc_GJDB_2_MONOMER_4418 or MetaCyc_GJDB_2_MONOMER_4419 or MetaCyc_GJDB_2_MONOMER_4420 or MetaCyc_GJDB_2_MONOMER_4421 or MetaCyc_GJDB_2_MONOMER_4422 or MetaCyc_GJDB_2_MONOMER_4423 or MetaCyc_GJDB_2_MONOMER_4424 or MetaCyc_GJDB_2_MONOMER_4425 or MetaCyc_GJDB_2_MONOMER_4426 or MetaCyc_GJDB_2_MONOMER_4427 or MetaCyc_GJDB_2_MONOMER_4428 or MetaCyc_GJDB_2_MONOMER_4429 or MetaCyc_GJDB_2_MONOMER_4430 or MetaCyc_GJDB_2_MONOMER_4431 or MetaCyc_GJDB_2_MONOMER_4432 or MetaCyc_GJDB_2_MONOMER_4433 or MetaCyc_GJDB_2_MONOMER_4434 or MetaCyc_GJDB_2_MONOMER_4435 or MetaCyc_GJDB_2_MONOMER_4436 or MetaCyc_GJDB_2_MONOMER_4437 or MetaCyc_GJDB_2_MONOMER_4438 or MetaCyc_GJDB_2_MONOMER_4439 or MetaCyc_GJDB_2_MONOMER_4440 or MetaCyc_GJDB_2_MONOMER_4441 or MetaCyc_GJDB_2_MONOMER_4442 or MetaCyc_GJDB_2_MONOMER_4443 or MetaCyc_GJDB_2_MONOMER_4444 or MetaCyc_GJDB_2_MONOMER_4445 or MetaCyc_GJDB_2_MONOMER_4446 or MetaCyc_GJDB_2_MONOMER_4447 or MetaCyc_GJDB_2_MONOMER_4448 or MetaCyc_GJDB_2_MONOMER_4449 or MetaCyc_GJDB_2_MONOMER_4450 or MetaCyc_GJDB_2_MONOMER_4451 or MetaCyc_GJDB_2_MONOMER_4452 or MetaCyc_GJDB_2_MONOMER_4453 or MetaCyc_GJDB_2_MONOMER_4454 or MetaCyc_GJDB_2_MONOMER_4455 or MetaCyc_GJDB_2_MONOMER_4456 or MetaCyc_GJDB_2_MONOMER_4457 or MetaCyc_GJDB_2_MONOMER_4458 or MetaCyc_GJDB_2_MONOMER_4459 or MetaCyc_GJDB_2_MONOMER_4460 or MetaCyc_GJDB_2_MONOMER_4461 or MetaCyc_GJDB_2_MONOMER_4462 or MetaCyc_GJDB_2_MONOMER_4463 or MetaCyc_GJDB_2_MONOMER_4464 or MetaCyc_GJDB_2_MONOMER_4465 or MetaCyc_GJDB_2_MONOMER_4466 or MetaCyc_GJDB_2_MONOMER_4467 or MetaCyc_GJDB_2_MONOMER_4468 or MetaCyc_GJDB_2_MONOMER_4469 or MetaCyc_GJDB_2_MONOMER_4470 or MetaCyc_GJDB_2_MONOMER_4471 or MetaCyc_GJDB_2_MONOMER_4472 or MetaCyc_GJDB_2_MONOMER_4473 or MetaCyc_GJDB_2_MONOMER_4474 or MetaCyc_GJDB_2_MONOMER_4475 or MetaCyc_GJDB_2_MONOMER_4476 or MetaCyc_GJDB_2_MONOMER_4477 or MetaCyc_GJDB_2_MONOMER_4478 or MetaCyc_GJDB_2_MONOMER_4479 or MetaCyc_GJDB_2_MONOMER_4480 or MetaCyc_GJDB_2_MONOMER_4481 or MetaCyc_GJDB_2_MONOMER_4482 or MetaCyc_GJDB_2_MONOMER_4483 or MetaCyc_GJDB_2_MONOMER_4484 or MetaCyc_GJDB_2_MONOMER_4485 or MetaCyc_GJDB_2_MONOMER_4486 or MetaCyc_GJDB_2_MONOMER_4487 or MetaCyc_GJDB_2_MONOMER_4488 or MetaCyc_GJDB_2_MONOMER_4489 or MetaCyc_GJDB_2_MONOMER_4490 or MetaCyc_GJDB_2_MONOMER_4491 or MetaCyc_GJDB_2_MONOMER_4492 or MetaCyc_GJDB_2_MONOMER_4493 or MetaCyc_GJDB_2_MONOMER_4494 or MetaCyc_GJDB_2_MONOMER_4495 or MetaCyc_GJDB_2_MONOMER_4496 or MetaCyc_GJDB_2_MONOMER_4497 or MetaCyc_GJDB_2_MONOMER_4498 or MetaCyc_GJDB_2_MONOMER_4499 or MetaCyc_GJDB_2_MONOMER_4500 or MetaCyc_GJDB_2_MONOMER_4501 or MetaCyc_GJDB_2_MONOMER_4502 or MetaCyc_GJDB_2_MONOMER_4503 or MetaCyc_GJDB_1568_MONOMER or MetaCyc_GJDB_2088_MONOMER or MetaCyc_GJDB_2112_MONOMER or MetaCyc_GJDB_2519_MONOMER or MetaCyc_GJDB_2521_MONOMER or MetaCyc_GJDB_3579_MONOMER or MetaCyc_GJDB_3689_MONOMER or MetaCyc_GJDB_4569_MONOMER

129. MNXR61646_i, EC 3.1.21.4, 3.1.21.5
   H2O + DNA ⇌ a double stranded DNA with 5'-terminal phosphate  (intracellular)
   Genes: MetaCyc_GJDB_4734_MONOMER

130. MNXR37948_i, EC 3.1.11.-
   DNA ⇌ a nucleoside monophosphate  (intracellular)
   Genes: MetaCyc_GJDB_1733_MONOMER

131. MNXR36946_i, EC 3.6.1.19
   H2O + ribonucleoside triphosphate ⇌ H(+) + diphosphate(3-) + a nucleoside monophosphate  (intracellular)
   Genes: MetaCyc_GJDB_3288_MONOMER

132. MNXR37944_i, EC 3.1.13.1
   a tRNA precursor with a 5' extension and a long 3' trailer ⇌ a tRNA precursor with a 5' extension + a nucleoside monophosphate  (intracellular)
   Genes: MetaCyc_GJDB_779_MONOMER

133. MNXR24308_i, EC 3.1.26.5
   a tRNA precursor with a 5' extension ⇌ a single-stranded RNA + an uncharged tRNA  (intracellular)
   Genes: MetaCyc_GJDB_1858_MONOMER

134. MNXR19661_i, EC 3.1.26.12
   RNase E degradation substrate mRNA ⇌ a single-stranded RNA  (intracellular)
   Genes: MetaCyc_GJDB_1858_MONOMER

135. MNXR19663_i, EC 3.1.26.3
   RNase III mRNA processing substrate ⇌ RNase III processing product mRNA + 2 a single-stranded RNA  (intracellular)
   Genes: MetaCyc_GJDB_1858_MONOMER or MetaCyc_GJDB_1343_MONOMER

136. MNXR24321_i, EC 3.1.26.12
   RNase E mRNA processing substrate ⇌ RNase E processing product mRNA + a single-stranded RNA  (intracellular)
   Genes: MetaCyc_GJDB_1858_MONOMER

137. MNXR24322_i, EC 3.1.26.12
   5S rRNA + 2 a single-stranded RNA ⇌ 9S rRNA  (intracellular)
   Genes: MetaCyc_GJDB_1858_MONOMER

138. MNXR19665_i, EC 3.1.26.5
   a tRNA precursor with a 5' extension and a short 3' extension ⇌ a single-stranded RNA + a tRNA precursor with a short 3' extension  (intracellular)
   Genes: MetaCyc_GJDB_1858_MONOMER or MetaCyc_GJDB_4690_MONOMER

139. MNXR24323_i, EC 3.1.26.12
   RNase G degradation substrate mRNA ⇌ 2 a single-stranded RNA  (intracellular)
   Genes: MetaCyc_GJDB_1858_MONOMER

140. MNXR38000_i, EC 2.7.7.56
   ribonucleoside diphosphate + an uncharged tRNA ⇌ a tRNA precursor with a short 3' extension + phosphate  (intracellular)
   Genes: MetaCyc_GJDB_406_MONOMER

141. MNXR38002_i, EC 3.1.13.5
   a tRNA precursor with a short 3' extension ⇌ an uncharged tRNA + a nucleoside monophosphate  (intracellular)
   Genes: MetaCyc_GJDB_1985_MONOMER

142. 5'-ribonucleotide phosphohydrolase (MNXR36394_i), EC 3.1.3.31, 3.1.3.5
   H2O + a nucleoside monophosphate ⇌ ribonucleoside + phosphate  (intracellular)
   Genes: MetaCyc_GJDB_2780_MONOMER or MetaCyc_GJDB_3253_MONOMER or MetaCyc_GJDB_2243_MONOMER

143. MNXR36848_i, EC 3.1.13.1
   a nucleoside monophosphate ⇌ RNase II degradation substrate mRNA  (intracellular)
   Genes: MetaCyc_GJDB_1858_MONOMER

144. MNXR61637_i, EC 3.1.11.6
   H2O + single-stranded DNA ⇌ a single-stranded oligodeoxyribonucleotide + a nucleoside monophosphate  (intracellular)
   Genes: MetaCyc_GJDB_1454_MONOMER or MetaCyc_GJDB_3243_MONOMER

145. MNXR36846_i, EC 3.1.11.2
   DNA ⇌ DNA + a nucleoside monophosphate  (intracellular)
   Genes: MetaCyc_GJDB_2903_MONOMER

146. MNXR37998_i, EC 3.1.13.1
   a tRNA precursor with a 5' extension and a long 3' trailer ⇌ a tRNA precursor with a 5' extension and a short 3' extension + a nucleoside monophosphate  (intracellular)
   Genes: MetaCyc_GJDB_1858_MONOMER

147. MNXR24313_i, EC 3.1.26.12
   a polycistronic tRNA precursor ⇌ a tRNA precursor with a 5' extension and a short 3' extension + a polycistronic tRNA precursor  (intracellular)
   Genes: MetaCyc_GJDB_1858_MONOMER

148. MNXR37999_i, EC 2.7.7.56
   ribonucleoside diphosphate + a tRNA precursor with a 5' extension ⇌ a tRNA precursor with a 5' extension and a short 3' extension + phosphate  (intracellular)
   Genes: MetaCyc_GJDB_406_MONOMER

149. MNXR38001_i, EC 3.1.13.5
   a tRNA precursor with a 5' extension and a short 3' extension ⇌ a tRNA precursor with a 5' extension + a nucleoside monophosphate  (intracellular)
   Genes: MetaCyc_GJDB_1985_MONOMER

150. RXN0-7023
   RNase R degradation substrate RNA: + H2O ⇌ a nucleoside monophosphate + a diribonucleotide:  (intracellular)
   Genes: MetaCyc_GJDB_779_MONOMER

151. MNXR61640_i, EC 3.1.13.5
   a nucleoside monophosphate + polynucleotide ⇌ a tRNA precursor  (intracellular)
   Genes: MetaCyc_GJDB_1985_MONOMER

152. MNXR61655_i, EC 3.1.26.4
   H2O + a RNA-DNA hybrid ⇌ DNA + a nucleoside monophosphate  (intracellular)
   Genes: MetaCyc_GJDB_1567_MONOMER or MetaCyc_GJDB_2111_MONOMER

153. MNXR61634_i, EC 3.1.11.1
   H2O + DNA ⇌ DNA + a nucleoside monophosphate  (intracellular)
   Genes: MetaCyc_GJDB_1796_MONOMER

154. MNXR36914_i, EC 3.2.2.23
   DNA + 2,6-diamino-5-formamido-4-hydroxypyrimidine ⇌ a DNA containing ring-opened 7-methylguanine + H2O  (intracellular)
   Genes: MetaCyc_GJDB_4627_MONOMER

155. MNXR24306_i, EC 3.1.26.12
   a polycistronic tRNA precursor ⇌ a polycistronic tRNA precursor + a tRNA precursor with a 5' extension and a long 3' trailer  (intracellular)
   Genes: MetaCyc_GJDB_1858_MONOMER

156. MNXR63932_i, EC 2.7.7.41
   H(+) + a 1,2-diacylglycerol-3-phosphate + CTP(3-) ⇌ diphosphate(3-) + a CDP-2,3,4-saturated-diacylglycerol  (intracellular)
   Genes: MetaCyc_GJDB_1558_MONOMER

157. diphosphate phosphohydrolase (MNXR4373_i), EC 3.6.1.1
   H(+) + 2 phosphate ⇌ diphosphate(3-) + H2O  (intracellular)
   Genes: MetaCyc_GJDB_473_MONOMER

158. MNXR63849_i, EC 2.7.7.43
   H(+) + diphosphate(3-) + CMP-N-acetyl-beta-neuraminate ⇌ CTP(3-) + N-acetylneuraminate  (intracellular)

159. MNXR62044_i, EC 2.5.1.56
   H2O + N-acetyl-alpha-D-mannosamine + phosphoenolpyruvate ⇌ phosphate + N-acetylneuraminate  (intracellular)
   Genes: MetaCyc_GJDB_3221_MONOMER

160. MNXR9881_i, EC 3.6.1.5
   2 H2O + CTP(3-) ⇌ H(+) + 2 H(+) + CMP + 2 phosphate  (intracellular)

161. CTP:N-acylneuraminate cytidylyltransferase (MNXR57146_i), EC 2.7.7.43
   diphosphate(3-) + CMP-N-acyl-beta-neuraminate ⇌ N-acylneuraminate + CTP(3-)  (intracellular)
   Genes: MetaCyc_GJDB_3225_MONOMER

162. MNXR24363_i
   H2O + dCTP(3-) + an oxidized flavodoxin ⇌ a reduced flavodoxin + CTP(3-)  (intracellular)

163. RXN-13991
   a 7,8-dihydroxy-long-chain acyl-[acp]: + dioxygen + a reduced flavodoxin ⇌ 7-oxoheptanoyl-[acyl-carrier-protein]: + an n-alkanal + 2 H2O + an oxidized flavodoxin  (intracellular)

164. RXN-13834
   acyl-[acyl-carrier protein] + 2 a reduced flavodoxin + 3 dioxygen ⇌ a pimelyl-[acp] + an n-alkanal + 2 an oxidized flavodoxin + 3 H2O + H(+)  (intracellular)

165. RXN-13836
   a 7-hydroxy-long-chain acyl-[acp]: + a reduced flavodoxin + dioxygen ⇌ a 7,8-dihydroxy-long-chain acyl-[acp]: + an oxidized flavodoxin + H2O  (intracellular)

166. MNXR24366_i
   H2O + dGTP(3-) + an oxidized flavodoxin ⇌ a reduced flavodoxin + GTP  (intracellular)

167. MNXR63715_i, EC 2.5.1.39
   4-hydroxybenzoate + all-trans-Heptaprenyl diphosphate ⇌ diphosphate(3-) + 3-heptaprenyl-4-hydroxybenzoate  (intracellular)
   Genes: MetaCyc_GJDB_4165_MONOMER

168. MNXR63935_i, EC 2.5.1.75
   Dimethylallyl diphosphate + polynucleotide ⇌ diphosphate(3-) + a tRNA containing N6-dimethylallyladenosine  (intracellular)
   Genes: MetaCyc_GJDB_4041_MONOMER

169. MNXR56197_i, EC 2.5.1.39
   H(+) + diphosphate(3-) + 3-decaprenyl-4-hydroxybenzoate ⇌ 4-hydroxybenzoate + all-trans-decaprenyl diphosphate  (intracellular)
   Genes: MetaCyc_GJDB_4165_MONOMER

170. MNXR21421_i, EC 2.5.1.39
   4-hydroxybenzoate + a polyisoprenyl diphosphate ⇌ diphosphate(3-) + a 4-hydroxy-3-polyprenylbenzoate  (intracellular)
   Genes: MetaCyc_GJDB_4165_MONOMER

171. MNXR24304_i, EC 2.1.3.-
   diphosphate(3-) + AMP + MONOMER0-4166 + phosphate ⇌ carbamoyl phosphate(2-) + EG10487-MONOMER + ATP  (intracellular)
   Genes: MetaCyc_GJDB_2003_MONOMER

172. R07641 (MNXR1067_i), EC 6.3.4.16, 6.3.5.5
   2 H(+) + carbamoyl phosphate(2-) + 2 ADP + phosphate ⇌ NH4(+) + 2 ATP + bicarbonate  (intracellular)
   Genes: MetaCyc_GJDB_897_MONOMER or MetaCyc_GJDB_3079_MONOMER or MetaCyc_GJDB_3660_MONOMER or MetaCyc_GJDB_3661_MONOMER

173. MNXR62030_i, EC 6.4.1.4
   H(+) + ADP + phosphate + 3-methylglutaconyl-CoA ⇌ ATP + bicarbonate + 3-methylcrotonyl-CoA  (intracellular)
   Genes: MetaCyc_GJDB_3077_MONOMER

174. MNXR6776_i, EC 4.1.1.31
   oxaloacetate + phosphate ⇌ bicarbonate + phosphoenolpyruvate  (intracellular)
   Genes: MetaCyc_GJDB_4377_MONOMER

175. MNXR20175_i, EC 6.3.4.14
   H(+) + a carboxylated-biotinylated [BCCP dimer] + ADP + phosphate ⇌ ATP + bicarbonate + a biotinylated [BCCP dimer]  (intracellular)

176. MNXR61460_i, EC 1.2.1.27
   H(+) + NADH(2-) + bicarbonate + propanoyl-CoA ⇌ CoA + H2O + 2-methyl-3-oxopropanoate + NAD(+)  (intracellular)
   Genes: MetaCyc_GJDB_1247_MONOMER or MetaCyc_GJDB_1599_MONOMER

177. MNXR61443_i, EC 1.1.1.178
   H(+) + NADH(2-) + 2-methylacetoacetyl-CoA(4-) ⇌ 2-methyl-3-hydroxybutyryl-CoA + NAD(+)  (intracellular)
   Genes: MetaCyc_GJDB_1604_MONOMER

178. MNXR64201_i, EC 4.2.1.17
   H2O + 2-methylbut-2-enoyl-CoA ⇌ 2-methyl-3-hydroxybutyryl-CoA  (intracellular)
   Genes: MetaCyc_GJDB_856_MONOMER or MetaCyc_GJDB_1601_MONOMER or MetaCyc_GJDB_1602_MONOMER or MetaCyc_GJDB_3078_MONOMER or MetaCyc_GJDB_4069_MONOMER

179. MNXR22365_i, EC 1.1.1.-
   H(+) + NADH(2-) + 3-oxo-24-ethyl-26-al-cholest-4-ene ⇌ 3-oxo-24-ethyl-26-hydroxy-cholest-4-ene + NAD(+)  (intracellular)

180. MNXR22366_i, EC 1.14.13.-
   H(+) + NADH(2-) + 3-oxo-24-ethyl-cholest-4-ene + dioxygen ⇌ 3-oxo-24-ethyl-26-hydroxy-cholest-4-ene + H2O + NAD(+)  (intracellular)

181. MNXR22908_i, EC 1.1.1.1
   H(+) + NADH(2-) + 2-methylbutanal ⇌ 2-methylbutan-1-ol + NAD(+)  (intracellular)
   Genes: MetaCyc_GJDB_1762_MONOMER

182. MNXR21503_i
   H(+) + NADH(2-) + 3-dehydrocholate ⇌ isocholate + NAD(+)  (intracellular)
   Genes: MetaCyc_GJDB_1656_MONOMER

183. MNXR24817_i, EC 1.3.1.44
   H(+) + NADH(2-) + a trans-2-enoyl-CoA ⇌ acyl-CoA + NAD(+)  (intracellular)
   Genes: MetaCyc_GJDB_1712_MONOMER

184. MNXR23378_i, EC 1.8.1.4
   H(+) + NADH(2-) + a [glycine-cleavage complex H protein] N6-lipoyl-L-lysine ⇌ a [glycine-cleavage complex H protein] N6-dihydrolipoyl-L-lysine + NAD(+)  (intracellular)
   Genes: MetaCyc_GJDB_4210_MONOMER

185. MNXR20390_i, EC 2.1.2.10
   a [glycine-cleavage complex H protein] N6-aminomethyldihydrolipoyl-L-lysine + (6S)-5,6,7,8-tetrahydrofolate ⇌ a [glycine-cleavage complex H protein] N6-dihydrolipoyl-L-lysine + NH4(+) + (6R)-5,10-methylenetetrahydrofolate  (intracellular)
   Genes: MetaCyc_GJDB_3947_MONOMER

186. Cystathionine L-homocysteine-lyase (deaminating) (MNXR14767_i), EC 4.4.1.8
   H2O + cystathionine ⇌ homocysteine zwitterion + NH4(+) + pyruvate  (intracellular)
   Genes: SBAL678_RS32920

187. MNXR2930_i, EC 2.1.1.10
   H(+) + 2 L-methionine zwitterion ⇌ S-methyl-L-methionine zwitterion + homocysteine zwitterion  (intracellular)
   Genes: MetaCyc_GJDB_3348_MONOMER

188. MNXR62931_i, EC 1.4.3.19
   H(+) + 2-iminoacetate + H2O ⇌ NH4(+) + glyoxylate  (intracellular)

189. glycine:NAD+ oxidoreductase (deaminating) (MNXR7278_i), EC 1.4.1.1, 1.4.1.10
   H2O + glycine + NAD(+) ⇌ H(+) + NADH(2-) + NH4(+) + glyoxylate  (intracellular)
   Genes: MetaCyc_GJDB_3945_MONOMER

190. MNXR3074_i, EC 4.1.3.1
   D-threo-isocitrate(3-) ⇌ succinate(2-) + glyoxylate  (intracellular)
   Genes: MetaCyc_GJDB_1411_MONOMER

191. R02508 (MNXR15065_i), EC 2.5.1.48
   H(+) + succinate(2-) + cystathionine ⇌ L-cysteine zwitterion + O-succinyl-L-homoserinate(1-)  (intracellular)
   Genes: metB

192. O3-acetyl-L-serine:thiosulfate 2-amino-2-carboxyethyltransferase (reducing, L-cysteine-forming) (MNXR15807_i), EC 2.5.1.47, 2.5.1.49, 4.2.99.8
   H(+) + thioredoxin + trioxidosulfanidosulfate(1-) + O-acetyl-L-serine zwitterion ⇌ thioredoxin disulfide + acetate + L-cysteine zwitterion + HSO(3)(-)  (intracellular)
   Genes: cysM or SBAL678_RS34185 or cysK or SBAL678_RS41480

193. citrate oxaloacetate-lyase (forming acetate from the pro-S carboxymethyl group of citrate) (MNXR1171_i), EC 4.1.3.6
   citrate ⇌ acetate + oxaloacetate  (intracellular)
   Genes: SBAL678_RS36530

194. O3-Acetyl-L-serine acetate-lyase (adding hydrogen sulfide) (MNXR15376_i), EC 2.5.1.47
   2 H(+) + acetate + L-selenocysteine zwitterion ⇌ H(+) + O-acetyl-L-serine zwitterion + hydrogen selenide  (intracellular)
   Genes: MetaCyc_GJDB_1157_MONOMER or MetaCyc_GJDB_2849_MONOMER or MetaCyc_GJDB_3708_MONOMER

195. MNXR62703_i
   H(+) + NADPH + glutathioselenol(1-) ⇌ NADP(+) + glutathione + hydrogen selenide  (intracellular)

196. MNXR62701_i
   H(+) + NADPH + selenodiglutathione(2-) ⇌ H(+) + NADP(+) + glutathione + glutathioselenol(1-)  (intracellular)